Oxidative Phosphorylation in an organism or community that the file does not name
Subsystem of E_coli_E2348_69 (behzadk/ParaGEM), a genome-scale metabolic model of an organism or community that the file does not name. It holds 61 reactions and 97 genes.
The model file names no subsystems; reactions are grouped by the subsystem or pathway that their identifiers have in BiGG, VMH, KEGG or MetaCyc, so a group may be only a fragment of its pathway.

1. ATP synthase (four protons for one ATP) (periplasm) (ATPS4rpp), EC 3.6.3.14
   ADP [cytosol] + Phosphate [cytosol] + 4 H+ [periplasm] => ATP [cytosol] + 3 H+ [cytosol] + H2O [cytosol]
   Genes: (CAS11589_1 and CAS11590_1 and CAS11591_1 and CAS11592_1 and CAS11593_1 and CAS11594_1 and CAS11595_1 and CAS11596_1) or (CAS11589_1 and CAS11590_1 and CAS11591_1 and CAS11592_1 and CAS11593_1 and CAS11594_1 and CAS11595_1 and CAS11596_1 and CAS11597_1)

2. Cytochrome oxidase bd (ubiquinol-8: 2 protons) (CYTBD)
   2 H+ [cytosol] + 0.5 O2 [cytosol] + Ubiquinol-8 [cytosol] => H2O [cytosol] + Ubiquinone-8 [cytosol] + 2 H+ [extracellular space]
   Genes: (CAS08164_1 and CAS08165_1) or (CAS08511_1 and CAS08512_1)

3. Cytochrome oxidase bd (ubiquinol-8: 2 protons) (periplasm) (CYTBDpp)
   2 H+ [cytosol] + 0.5 O2 [cytosol] + Ubiquinol-8 [cytosol] => H2O [cytosol] + Ubiquinone-8 [cytosol] + 2 H+ [periplasm]
   Genes: (CAS08164_1 and CAS08165_1) or (CAS08511_1 and CAS08512_1)

4. Cytochrome oxidase bo3 (ubiquinol-8: 2.5 protons) (CYTBO3)
   2.5 H+ [cytosol] + 0.5 O2 [cytosol] + Ubiquinol-8 [cytosol] => H2O [cytosol] + Ubiquinone-8 [cytosol] + 2.5 H+ [extracellular space]
   Genes: CAS07912_1 and CAS07913_1 and CAS07914_1 and CAS07915_1

5. Cytochrome oxidase bo3 (ubiquinol-8: 4 protons) (periplasm) (CYTBO3_4pp)
   4 H+ [cytosol] + 0.5 O2 [cytosol] + Ubiquinol-8 [cytosol] => H2O [cytosol] + Ubiquinone-8 [cytosol] + 4 H+ [periplasm]
   Genes: CAS07912_1 and CAS07913_1 and CAS07914_1 and CAS07915_1

6. Formate dehydrogenase (quinone-8: 2 protons) (FDH2), EC 1.2.2.1
   Formate [cytosol] + 3 H+ [cytosol] + Ubiquinone-8 [cytosol] => CO2 [cytosol] + Ubiquinol-8 [cytosol] + 2 H+ [extracellular space]
   Genes: CAS11955_1 or (CAS09156_1 and CAS09157_1 and CAS09158_1) or (CAS11743_1 and CAS11744_1 and CAS11745_1)

7. Formate dehydrogenase (quinone-8) (periplasm) (FDH4pp)
   2 H+ [cytosol] + Ubiquinone-8 [cytosol] + Formate [periplasm] => Ubiquinol-8 [cytosol] + CO2 [periplasm] + H+ [periplasm]
   Genes: (CAS09156_1 and CAS11743_1) or (CAS09156_1 and CAS09157_1 and CAS09158_1) or (CAS09156_1 and CAS11743_1 and CAS11744_1) or (CAS11743_1 and CAS11744_1 and CAS11745_1)

8. Formate dehydrogenase (quinone-8) (periplasm) (FDH4pp_1), EC 1.2.2.1
   2 H+ [cytosol] + Ubiquinone-8 [cytosol] + Formate [periplasm] => CO2 [cytosol] + Ubiquinol-8 [cytosol] + H+ [periplasm]
   Genes: (CAS09156_1 and CAS09157_1 and CAS09158_1) or (CAS11743_1 and CAS11744_1 and CAS11745_1)

9. Glycerol-3-phosphate dehydrogenase (ubiquinone-8) (G3PD5)
   Glycerol 3-phosphate + Ubiquinone-8 => Dihydroxyacetone phosphate + Ubiquinol-8  (cytosol)
   Genes: CAS11218_1 or (CAS09932_1 and CAS09933_1 and CAS09934_1)

10. Glucose dehydrogenase (ubiquinone-8 as acceptor) (GLCDe)
   Ubiquinone-8 [cytosol] + D-Glucose [extracellular space] + H2O [extracellular space] => Ubiquinol-8 [cytosol] + D-Gluconate [extracellular space] + H+ [extracellular space]
   Genes: CAS07675_1

11. Glucose dehydrogenase (ubiquinone-8 as acceptor) (periplasm) (GLCDpp)
   Ubiquinone-8 [cytosol] + D-Glucose [periplasm] + H2O [periplasm] => Ubiquinol-8 [cytosol] + D-Gluconate [periplasm] + H+ [periplasm]
   Genes: CAS07675_1 or CAS08336_1

12. Hydrogenase (ubiquinone-8: 2 protons) (HYD1)
   2 H+ [cytosol] + H2 [cytosol] + Ubiquinone-8 [cytosol] => Ubiquinol-8 [cytosol] + 2 H+ [extracellular space]
   Genes: (CAS10829_1 and CAS10832_1) or (CAS08505_1 and CAS08506_1 and CAS08507_1) or (CAS10532_1 and CAS10533_1 and CAS10534_1 and CAS10535_1 and CAS10536_1 and CAS10537_1)

13. Hydrogenase (ubiquinone-8: 2 protons) (periplasm) (HYD1pp)
   2 H+ [cytosol] + H2 [cytosol] + Ubiquinone-8 [cytosol] => Ubiquinol-8 [cytosol] + 2 H+ [periplasm]
   Genes: (CAS10829_1 and CAS10832_1) or (CAS08505_1 and CAS08506_1 and CAS08507_1) or (CAS10829_1 and CAS10830_1 and CAS10831_1 and CAS10832_1) or (CAS10532_1 and CAS10533_1 and CAS10534_1 and CAS10535_1 and CAS10536_1 and CAS10537_1)

14. D-lactate dehydrogenase (LDH_D2)
   D-Lactate + Ubiquinone-8 => Pyruvate + Ubiquinol-8  (cytosol)
   Genes: CAS09828_1

15. Pyruvate oxidase (POX)
   H2O + Pyruvate + Ubiquinone-8 => Acetate + CO2 + Ubiquinol-8  (cytosol)
   Genes: CAS08416_1

16. L-Lactate dehydrogenase (ubiquinone) (L_LACD2), EC 1.1.2.3
   L-Lactate + Ubiquinone-8 => Pyruvate + Ubiquinol-8  (cytosol)
   Genes: CAS11402_1 or (CAS07816_1 and CAS07817_1 and CAS07818_1)

17. NADH dehydrogenase (ubiquinone-8 & 3 protons) (NADH16), EC 1.6.5.3
   4 H+ [cytosol] + NADH [cytosol] + Ubiquinone-8 [cytosol] => NAD+ [cytosol] + Ubiquinol-8 [cytosol] + 3 H+ [extracellular space]
   Genes: CAS09964_1 and CAS09965_1 and CAS09966_1 and CAS09967_1 and CAS09968_1 and CAS09969_1 and CAS09970_1 and CAS09971_1 and CAS09972_1 and CAS09973_1 and CAS09974_1 and CAS09975_1 and CAS09976_1

18. NADH dehydrogenase (ubiquinone-8 & 3 protons) (periplasm) (NADH16pp), EC 1.6.5.3
   4 H+ [cytosol] + NADH [cytosol] + Ubiquinone-8 [cytosol] => NAD+ [cytosol] + Ubiquinol-8 [cytosol] + 3 H+ [periplasm]
   Genes: CAS09964_1 and CAS09965_1 and CAS09966_1 and CAS09967_1 and CAS09968_1 and CAS09969_1 and CAS09970_1 and CAS09971_1 and CAS09972_1 and CAS09973_1 and CAS09974_1 and CAS09975_1 and CAS09976_1

19. NADH dehydrogenase (ubiquinone-8 ) (NADH5)
   H+ + NADH + Ubiquinone-8 => NAD+ + Ubiquinol-8  (cytosol)
   Genes: CAS08749_1

20. NADPH Quinone Reductase (Ubiquinone-8) (NADPHQR2)
   H+ + NADPH + Ubiquinone-8 => NADP+ + Ubiquinol-8  (cytosol)
   Genes: CAS10865_1

21. NAD transhydrogenase (NADTRHD), EC 1.6.1.3
   NAD+ + NADPH => NADH + NADP+  (cytosol)
   Genes: CAS11824_1 or (CAS09235_1 and CAS09236_1)

22. Nitrate reductase (Ubiquinol-8) (NO3R1)
   2 H+ [cytosol] + Nitrate [cytosol] + Ubiquinol-8 [cytosol] => H2O [cytosol] + Nitrite [cytosol] + Ubiquinone-8 [cytosol] + 2 H+ [extracellular space]
   Genes: CAS08896_1 and CAS08897_1 and CAS08898_1 and CAS08899_1

23. Nitrite Reductase (NADH) (NTRIR2x), EC 1.7.1.4
   5 H+ + 3 NADH + Nitrite => 2 H2O + 3 NAD+ + Ammonium  (cytosol)
   Genes: CAS11163_1 and CAS11164_1

24. Nitrate reductase (Ubiquinol-8) (periplasm) (NO3R1pp)
   2 H+ [cytosol] + Nitrate [cytosol] + Ubiquinol-8 [cytosol] => H2O [cytosol] + Nitrite [cytosol] + Ubiquinone-8 [cytosol] + 2 H+ [periplasm]
   Genes: (CAS08896_1 and CAS08897_1 and CAS08898_1 and CAS08899_1) or (CAS08896_1 and CAS08897_1 and CAS09150_1 and CAS09151_1) or (CAS09150_1 and CAS09151_1 and CAS09152_1 and CAS09153_1)

25. Succinate dehyrdogenase (SUCD4)
   FADH2 + Ubiquinone-8 => FAD + Ubiquinol-8  (cytosol)
   Genes: CAS08149_1 and CAS08150_1 and CAS08151_1 and CAS08152_1

26. Tetrathionate Dehydrogenase ubiquinone 8  periplasm (TETDHpp3)
   Ubiquinol-8 [cytosol] + Tetrathionate [periplasm] => Ubiquinone-8 [cytosol] + 2 H+ [periplasm] + 2 Thiosulfate [periplasm]

27. NAD(P) transhydrogenase (THD2), EC 1.6.1.1
   NADH [cytosol] + NADP+ [cytosol] + 2 H+ [extracellular space] => 2 H+ [cytosol] + NAD+ [cytosol] + NADPH [cytosol]
   Genes: CAS09235_1 and CAS09236_1

28. NAD(P) transhydrogenase (periplasm) (THD2pp), EC 1.6.1.1
   NADH [cytosol] + NADP+ [cytosol] + 2 H+ [periplasm] => 2 H+ [cytosol] + NAD+ [cytosol] + NADPH [cytosol]
   Genes: CAS09235_1 and CAS09236_1

29. Thioredoxin reductase (NADPH) (TRDR), EC 1.8.1.9
   H+ + NADPH + Oxidized thioredoxin => NADP+ + Reduced thioredoxin  (cytosol)
   Genes: CAS07979_1 or CAS08057_1 or CAS08432_1 or (CAS08432_1 and CAS10407_1) or (CAS08432_1 and CAS11629_1)

30. Crotonobetainyl-CoA: carnitine CoA transferase (CRNCBCT), EC 2.8.3.21
   L-Carnitine + Crotonobetainyl-CoA <=> L-Carnitinyl-CoA + Crotonobetaine  (cytosol)
   Genes: CAS07587_1

31. Carnityl-CoA dehydratse (CRNCDH), EC 4.2.1.149
   L-Carnitinyl-CoA <=> Crotonobetainyl-CoA + H2O  (cytosol)
   Genes: CAS07585_1

32. Cytochrome oxidase bd (menaquinol-8: 2 protons) (periplasm) (CYTBD2pp)
   2 H+ [cytosol] + Menaquinol 8 [cytosol] + 0.5 O2 [cytosol] => H2O [cytosol] + Menaquinone 8 [cytosol] + 2 H+ [periplasm]
   Genes: CAS08511_1 and CAS08512_1

33. Formate Dehydrogenase (menaquinone-8: 2 protons) (FDH3), EC 1.2.2.1
   Formate [cytosol] + 3 H+ [cytosol] + Menaquinone 8 [cytosol] => CO2 [cytosol] + Menaquinol 8 [cytosol] + 2 H+ [extracellular space]
   Genes: (CAS09156_1 and CAS09157_1 and CAS09158_1) or (CAS11743_1 and CAS11744_1 and CAS11745_1)

34. Dimethyl sulfoxide reductase (Menaquinol 8) (DMSOR1e)
   Menaquinol 8 [cytosol] + Dimethyl sulfoxide [extracellular space] => Menaquinone 8 [cytosol] + Dimethyl sulfide [extracellular space] + H2O [extracellular space]
   Genes: CAS09545_1 and CAS09546_1

35. Formate Dehydrogenase (menaquinone-8) (periplasm) (FDH5pp)
   2 H+ [cytosol] + Menaquinone 8 [cytosol] + Formate [periplasm] => Menaquinol 8 [cytosol] + CO2 [periplasm] + H+ [periplasm]
   Genes: (CAS09156_1 and CAS09157_1 and CAS09158_1) or (CAS09156_1 and CAS11743_1 and CAS11744_1) or (CAS11743_1 and CAS11744_1 and CAS11745_1)

36. Dimethyl sulfoxide reductase (Menaquinol 8) (periplasm) (DMSOR1pp)
   Menaquinol 8 [cytosol] + Dimethyl sulfoxide [periplasm] => Menaquinone 8 [cytosol] + Dimethyl sulfide [periplasm] + H2O [periplasm]
   Genes: CAS09545_1 and CAS09546_1

37. Formate Dehydrogenase (menaquinone-8) (periplasm) (FDH5pp_1), EC 1.2.2.1
   2 H+ [cytosol] + Menaquinone 8 [cytosol] + Formate [periplasm] => CO2 [cytosol] + Menaquinol 8 [cytosol] + H+ [periplasm]
   Genes: (CAS09156_1 and CAS09157_1 and CAS09158_1) or (CAS11743_1 and CAS11744_1 and CAS11745_1)

38. Nitrate reductase (Menaquinol-8) (NO3R2)
   2 H+ [cytosol] + Menaquinol 8 [cytosol] + Nitrate [cytosol] => H2O [cytosol] + Menaquinone 8 [cytosol] + Nitrite [cytosol] + 2 H+ [extracellular space]
   Genes: CAS08896_1 and CAS08897_1 and CAS08898_1 and CAS08899_1

39. Glycerol-3-phosphate dehydrogenase (menaquinone-8) (G3PD6)
   Glycerol 3-phosphate + Menaquinone 8 => Dihydroxyacetone phosphate + Menaquinol 8  (cytosol)
   Genes: CAS09932_1 and CAS09933_1 and CAS09934_1

40. Nitrate reductase (Menaquinol-8) (periplasm) (NO3R2pp)
   2 H+ [cytosol] + Menaquinol 8 [cytosol] + Nitrate [cytosol] => H2O [cytosol] + Menaquinone 8 [cytosol] + Nitrite [cytosol] + 2 H+ [periplasm]
   Genes: (CAS08896_1 and CAS08897_1 and CAS08898_1 and CAS08899_1) or (CAS08896_1 and CAS08897_1 and CAS09150_1 and CAS09151_1) or (CAS09150_1 and CAS09151_1 and CAS09152_1 and CAS09153_1)

41. Hydrogenase (menaquinone8: 2 protons) (periplasm) (HYD2pp)
   2 H+ [cytosol] + H2 [cytosol] + Menaquinone 8 [cytosol] => Menaquinol 8 [cytosol] + 2 H+ [periplasm]
   Genes: (CAS10829_1 and CAS10832_1) or (CAS08505_1 and CAS08506_1 and CAS08507_1) or (CAS10829_1 and CAS10830_1 and CAS10831_1 and CAS10832_1)

42. Trimethylamine N-oxide reductase (menaquinol 8) (TMAOR1e)
   Menaquinol 8 [cytosol] + H+ [extracellular space] + Trimethylamine N-oxide [extracellular space] => Menaquinone 8 [cytosol] + H2O [extracellular space] + Trimethylamine [extracellular space]
   Genes: (CAS08595_1 and CAS08596_1) or (CAS09545_1 and CAS09546_1)

43. L-Lactate dehydrogenase (menaquinone) (L_LACD3), EC 1.1.2.3
   L-Lactate + Menaquinone 8 => Menaquinol 8 + Pyruvate  (cytosol)
   Genes: CAS11402_1 or (CAS07816_1 and CAS07817_1 and CAS07818_1)

44. Trimethylamine N-oxide reductase (menaquinol 8) (periplasm) (TMAOR1pp)
   Menaquinol 8 [cytosol] + H+ [periplasm] + Trimethylamine N-oxide [periplasm] => Menaquinone 8 [cytosol] + H2O [periplasm] + Trimethylamine [periplasm]
   Genes: (CAS08595_1 and CAS08596_1) or (CAS09545_1 and CAS09546_1)

45. NADH dehydrogenase (menaquinone-8 & 0 protons) (NADH10)
   H+ + Menaquinone 8 + NADH => Menaquinol 8 + NAD+  (cytosol)
   Genes: CAS08603_1 or CAS08749_1

46. NADH dehydrogenase (menaquinone-8 & 3 protons) (periplasm) (NADH17pp), EC 1.6.5.3
   4 H+ [cytosol] + Menaquinone 8 [cytosol] + NADH [cytosol] => Menaquinol 8 [cytosol] + NAD+ [cytosol] + 3 H+ [periplasm]
   Genes: CAS09964_1 and CAS09965_1 and CAS09966_1 and CAS09967_1 and CAS09968_1 and CAS09969_1 and CAS09970_1 and CAS09971_1 and CAS09972_1 and CAS09973_1 and CAS09974_1 and CAS09975_1 and CAS09976_1

47. NADH dehydrogenase (menaquinone-8 & 2 protons) (NADH7), EC 1.6.5.3
   3 H+ [cytosol] + Menaquinone 8 [cytosol] + NADH [cytosol] => Menaquinol 8 [cytosol] + NAD+ [cytosol] + 2 H+ [extracellular space]
   Genes: CAS09964_1 and CAS09965_1 and CAS09966_1 and CAS09967_1 and CAS09968_1 and CAS09969_1 and CAS09970_1 and CAS09971_1 and CAS09972_1 and CAS09973_1 and CAS09974_1 and CAS09975_1 and CAS09976_1

48. NADPH Quinone Reductase (Menaquinone-8) (NADPHQR3)
   H+ + Menaquinone 8 + NADPH => Menaquinol 8 + NADP+  (cytosol)
   Genes: CAS08603_1 or CAS10865_1

49. Dimethyl sulfoxide reductase (Demethylmenaquinol 8) (DMSOR2e)
   2-Demethylmenaquinol 8 [cytosol] + Dimethyl sulfoxide [extracellular space] => 2-Demethylmenaquinone 8 [cytosol] + Dimethyl sulfide [extracellular space] + H2O [extracellular space]
   Genes: CAS09545_1 and CAS09546_1

50. Glycerol-3-phosphate dehydrogenase (demethylmenaquinone-8) (G3PD7), EC 1.1.99.5
   2-Demethylmenaquinone 8 + Glycerol 3-phosphate => 2-Demethylmenaquinol 8 + Dihydroxyacetone phosphate  (cytosol)
   Genes: CAS09932_1 and CAS09933_1 and CAS09934_1

51. Dimethyl sulfoxide reductase (Demethylmenaquinol 8) (periplasm) (DMSOR2pp)
   2-Demethylmenaquinol 8 [cytosol] + Dimethyl sulfoxide [periplasm] => 2-Demethylmenaquinone 8 [cytosol] + Dimethyl sulfide [periplasm] + H2O [periplasm]
   Genes: CAS09545_1 and CAS09546_1

52. Hydrogenase (Demethylmenaquinone-8: 2 protons) (HYD3), EC 1.18.99.1
   2-Demethylmenaquinone 8 [cytosol] + 2 H+ [cytosol] + H2 [cytosol] => 2-Demethylmenaquinol 8 [cytosol] + 2 H+ [extracellular space]
   Genes: (CAS10829_1 and CAS10832_1) or (CAS08505_1 and CAS08506_1 and CAS08507_1)

53. Trimethylamine N-oxide reductase (demethylmenaquinol 8) (TMAOR2e)
   2-Demethylmenaquinol 8 [cytosol] + H+ [extracellular space] + Trimethylamine N-oxide [extracellular space] => 2-Demethylmenaquinone 8 [cytosol] + H2O [extracellular space] + Trimethylamine [extracellular space]
   Genes: (CAS08595_1 and CAS08596_1) or (CAS09545_1 and CAS09546_1)

54. Hydrogenase (Demethylmenaquinone-8: 2 protons) (periplasm) (HYD3pp), EC 1.18.99.1
   2-Demethylmenaquinone 8 [cytosol] + 2 H+ [cytosol] + H2 [cytosol] => 2-Demethylmenaquinol 8 [cytosol] + 2 H+ [periplasm]
   Genes: (CAS10829_1 and CAS10832_1) or (CAS08505_1 and CAS08506_1 and CAS08507_1) or (CAS10829_1 and CAS10830_1 and CAS10831_1 and CAS10832_1)

55. Trimethylamine N-oxide reductase (demethylmenaquinol 8) (periplasm) (TMAOR2pp)
   2-Demethylmenaquinol 8 [cytosol] + H+ [periplasm] + Trimethylamine N-oxide [periplasm] => 2-Demethylmenaquinone 8 [cytosol] + H2O [periplasm] + Trimethylamine [periplasm]
   Genes: (CAS08595_1 and CAS08596_1) or (CAS09545_1 and CAS09546_1)

56. NADH dehydrogenase (demethylmenaquinone-8 & 3 protons) (periplasm) (NADH18pp), EC 1.6.5.3
   2-Demethylmenaquinone 8 [cytosol] + 4 H+ [cytosol] + NADH [cytosol] => 2-Demethylmenaquinol 8 [cytosol] + NAD+ [cytosol] + 3 H+ [periplasm]
   Genes: CAS09964_1 and CAS09965_1 and CAS09966_1 and CAS09967_1 and CAS09968_1 and CAS09969_1 and CAS09970_1 and CAS09971_1 and CAS09972_1 and CAS09973_1 and CAS09974_1 and CAS09975_1 and CAS09976_1

57. NADH dehydrogenase (demethylmenaquinone-8 & 2.8 protons) (NADH8), EC 1.6.5.3
   2-Demethylmenaquinone 8 [cytosol] + 3.8 H+ [cytosol] + NADH [cytosol] => 2-Demethylmenaquinol 8 [cytosol] + NAD+ [cytosol] + 2.8 H+ [extracellular space]
   Genes: CAS09964_1 and CAS09965_1 and CAS09966_1 and CAS09967_1 and CAS09968_1 and CAS09969_1 and CAS09970_1 and CAS09971_1 and CAS09972_1 and CAS09973_1 and CAS09974_1 and CAS09975_1 and CAS09976_1

58. NADH dehydrogenase (demethylmenaquinone-8 & 0 protons) (NADH9)
   2-Demethylmenaquinone 8 + H+ + NADH => 2-Demethylmenaquinol 8 + NAD+  (cytosol)
   Genes: CAS08749_1

59. NADPH Quinone Reductase (2-Demethylmenaquinone-8) (NADPHQR4)
   2-Demethylmenaquinone 8 + H+ + NADPH => 2-Demethylmenaquinol 8 + NADP+  (cytosol)
   Genes: CAS10865_1

60. Fumarate reductase (FRD7)
   Fumarate + Ubiquinol-8 => Ubiquinone-8 + Succinate  (cytosol)
   Genes: CAS12027_1 and CAS12028_1 and CAS12029_1 and CAS12030_1

61. Succinate dehydrogenase (irreversible) (SUCDi)
   Ubiquinone-8 + Succinate => Fumarate + Ubiquinol-8  (cytosol)
   Genes: CAS08149_1 and CAS08150_1 and CAS08151_1 and CAS08152_1